KBase model GCF_000092825.1: Oxidative Phosphorylation
Organism: Segniliparus rotundus DSM 44985
8 reactions and 15 genes.
The model file names no subsystems; reactions are grouped by the subsystem or pathway that their identifiers have in BiGG, VMH, KEGG or MetaCyc, so a group may be only a fragment of its pathway.

- 2 H+ [cytosol] + H2 [cytosol] + Ubiquinone-8 [cytosol] -> 2 H+ [extracellular space] + Ubiquinol-8 [cytosol]. hydrogenase (ubiquinone-8: 2 protons) (EC 1.18.99.1), encoded by SROT_RS06220.
- FADH2 + Ubiquinone-8 -> FAD + H+ + Ubiquinol-8 in the cytosol. succinate dehyrdogenase, encoded by (SROT_RS10805 and SROT_RS10800) or SROT_RS10790 or SROT_RS10795.
- NADH + H+ + 2-Demethylmenaquinone 8 -> NAD + 2-Demethylmenaquinol 8 in the cytosol. quinone reductase (EC 1.6.5.2, 1.6.5.3), encoded by SROT_RS08855.
- NADH [cytosol] + NADP [cytosol] + 2 H+ [extracellular space] <-> NAD [cytosol] + NADPH [cytosol] + 2 H+ [cytosol]. NAD(P) transhydrogenase (EC 1.6.1.1), encoded by (SROT_RS09230 and SROT_RS09225 and SROT_RS09220) or SROT_RS00740.
- 2 H+ [cytosol] + Nitrate [cytosol] + Ubiquinol-8 [cytosol] -> H2O [cytosol] + 2 H+ [extracellular space] + Nitrite [cytosol] + Ubiquinone-8 [cytosol]. Nitrate reductase (Ubiquinol-8) (EC 1.7.99.4), encoded by SROT_RS10035.
- 2 H+ [cytosol] + Nitrate [cytosol] + Menaquinol 8 [cytosol] <-> H2O [cytosol] + 2 H+ [extracellular space] + Nitrite [cytosol] + Menaquinone 8 [cytosol]. Nitrate reductase (Menaquinol-8), encoded by SROT_RS08845 or SROT_RS10035.
- NADH + H+ + Menaquinone 8 -> NAD + Menaquinol 8 in the cytosol. NADH dehydrogenase (menaquinone-8 & 0 protons) (EC 1.6.5.3), encoded by SROT_RS08855.
- 0.5 O2 [cytosol] + 2 H+ [cytosol] + Menaquinol 8 [cytosol] -> H2O [cytosol] + 2 H+ [extracellular space] + Menaquinone 8 [cytosol]. cytochrome oxidase bd (menaquinol-8: 2 protons), encoded by SROT_RS05305 or SROT_RS06220 or SROT_RS05310 or SROT_RS06225 or SROT_RS10790.